xylitol degradation in an organism or community that the file does not name
Subsystem of protein (wtscott31/megasphaera-mjr8396c-gem), a genome-scale metabolic model of an organism or community that the file does not name. It holds 3 reactions and 2 genes.

1. Xylitol:NAD+ 2-oxidoreductase (D-xylulose-forming), EC 1.1.1.9
   NAD + Xylitol ⇌ H+ + NADH + D-Lyxulose  (cytosol)
   Genes: WP_003807942.1
   KEGG R01896; MetaNetX MNXR105262

2. ATP:D-xylulose 5-phosphotransferase, EC 2.7.1.17
   ATP + D-Lyxulose → H+ + ADP + D-Xylulose5-phosphate  (cytosol)
   Genes: WP_003808341.1
   KEGG R01639; MetaNetX MNXR105255

3. xylitol:NAD oxidoreductase, EC 1.1.1.9
   NAD + Xylitol ⇌ H+ + NADH + L-Lyxulose  (cytosol)
   Genes: WP_003807942.1
   KEGG R01896; MetaNetX MNXR105262